One subsystem of Path2Models BMID000000141513, a genome-scale metabolic model of Thermomonospora curvata (strain ATCC 19995 / DSM 43183 / JCM 3096 / NCIMB 10081): 14 reactions and 19 genes.
The model assigns no subsystems; reactions are grouped by the KEGG pathway of their KEGG reaction, so a group may be only a fragment of its pathway. Arrows are two-way because the pipeline did not curate directions.

1. 4-(2-carboxyphenyl)-4-oxobutanoyl-CoA dehydratase (cyclizing), EC 4.1.3.36
   H2O + 1,4-dihydroxy-2-naphthoyl-CoA(4-) <=> H(+) + 4-(2'-carboxyphenyl)-4-oxobutyryl-CoA  (intracellular)
   Genes: Tcur_2404 or MetaCyc_GHHD_2451_MONOMER

2. O-Succinylbenzoate:CoA ligase (AMP-forming), EC 6.2.1.26
   diphosphate(3-) + AMP + 4-(2'-carboxyphenyl)-4-oxobutyryl-CoA <=> CoA + 2-succinatobenzoate + ATP  (intracellular)
   Genes: Tcur_2405

3. (1R,6R)-6-hydroxy-2-succinylcyclohexa-2,4-diene-1-carboxylate hydrolyase (2-succinylbenzoate-forming), EC 4.2.1.113
   2-succinatobenzoate + H2O <=> (1R,6R)-2-(3-carboxylatopropanoyl)-6-hydroxycyclohexa-2,4-diene-1-carboxylate  (intracellular)
   Genes: Tcur_2403 or Tcur_2633

4. 2-succinyl-6-hydroxy-2,4-cyclohexadiene-1-carboxylate synthase, EC 4.2.99.20
   (1R,6R)-2-(3-carboxylatopropanoyl)-6-hydroxycyclohexa-2,4-diene-1-carboxylate + pyruvate <=> 2-succinyl-5-enolpyruvyl-6-hydroxy-3-cyclohexene-1-carboxylate  (intracellular)
   Genes: MetaCyc_GHHD_2449_MONOMER

5. 2-succinyl-5-enolpyruvyl-6-hydroxy-3-cyclohexene-1-carboxylate synthase, EC 2.2.1.9
   H(+) + 2-oxoglutarate + isochorismate(2-) <=> CO(2) + 2-succinyl-5-enolpyruvyl-6-hydroxy-3-cyclohexene-1-carboxylate  (intracellular)
   Genes: Tcur_2402

6. 4-Hydroxyphenylpyruvate:oxygen oxidoreductase (hydroxylating,decarboxylating), EC 1.13.11.27
   CO(2) + homogentisate <=> 3-(4-hydroxyphenyl)pyruvate + dioxygen  (intracellular)
   Genes: Tcur_1062 or MetaCyc_GHHD_1082_MONOMER

7. L-tyrosine:2-oxoglutarate aminotransferase, EC 2.6.1.1, 2.6.1.5, 2.6.1.57, 2.6.1.9
   2-oxoglutarate + L-tyrosine zwitterion <=> 3-(4-hydroxyphenyl)pyruvate + L-glutamate  (intracellular)
   Genes: Tcur_2617 or Tcur_0190 or Tcur_1321 or Tcur_2896 or MetaCyc_GHHD_5051_MONOMER

8. all-trans-polyprenyl diphosphate:1,4-dihydroxy-2-naphthoate polyprenyltransferase, EC 2.5.1.74
   1,4-dihydroxy-2-naphthoate + all-trans-Octaprenyl diphosphate <=> diphosphate(3-) + CO(2) + 2-Demethylmenaquinone  (intracellular)
   Genes: Tcur_3317

9. S-adenosyl-L-methione:demethylmenaquinone methyltransferase, EC 2.1.1.163
   H(+) + S-adenosyl-L-homocysteine + Menaquinone <=> S-adenosyl-L-methionine + 2-Demethylmenaquinone  (intracellular)
   Genes: Tcur_4421

10. R06859, EC 2.1.1.163
   H(+) + Phylloquinone + S-adenosyl-L-homocysteine <=> S-adenosyl-L-methionine + demethylphylloquinone  (intracellular)
   Genes: Tcur_4421

11. R06858, EC 2.5.1.-
   1,4-dihydroxy-2-naphthoate + Phytyl diphosphate <=> diphosphate(3-) + CO(2) + demethylphylloquinone  (intracellular)
   Genes: Tcur_3317

12. R08774, EC 2.1.1.201
   S-adenosyl-L-homocysteine + 2-Polyprenyl-3-methyl-6-methoxy-1,4-benzoquinone <=> S-adenosyl-L-methionine + 2-Polyprenyl-6-methoxy-1,4-benzoquinone  (intracellular)
   Genes: Tcur_4421

13. methyltransferase, EC 2.1.1.163, 2.1.1.201
   H(+) + S-adenosyl-L-homocysteine + 2-Octaprenyl-3-methyl-6-methoxy-1,4-benzoquinone <=> S-adenosyl-L-methionine + 6-methoxy-2-octaprenyl-1,4-benzoquinone  (intracellular)
   Genes: Tcur_4421

14. chorismate hydroxymutase, EC 5.4.4.2, 5.4.99.6
   chorismate(2-) <=> isochorismate(2-)  (intracellular)
   Genes: Tcur_2398 or Tcur_0369 or MetaCyc_GHHD_2445_MONOMER

Genes: Tcur_2404, MetaCyc_GHHD_2451_MONOMER, Tcur_2405, Tcur_2403, Tcur_2633, Tcur_2402, Tcur_2398, Tcur_0369, MetaCyc_GHHD_2445_MONOMER, Tcur_1062, MetaCyc_GHHD_1082_MONOMER, Tcur_4421, Tcur_3317, Tcur_2617, Tcur_0190, Tcur_1321, Tcur_2896, MetaCyc_GHHD_5051_MONOMER, MetaCyc_GHHD_2449_MONOMER

Subsystem: Ubiquinone and other terpenoid-quinone biosynthesis